Tryptophan metabolism in Brachyspira murdochii (strain ATCC 51284 / DSM 12563 / 56-150)
Subsystem of Path2Models BMID000000140436, a genome-scale metabolic model of Brachyspira murdochii (strain ATCC 51284 / DSM 12563 / 56-150). It holds 7 reactions and 7 genes.
The model assigns no subsystems; reactions are grouped by the KEGG pathway of their KEGG reaction, so a group may be only a fragment of its pathway. Arrows are two-way because the pipeline did not curate directions.

1. Acetyl-CoA:acetyl-CoA C-acetyltransferase, EC 2.3.1.16, 2.3.1.9
   CoA + acetoacetyl-CoA(4-) <-> 2 acetyl-CoA(4-)  (intracellular)
   Genes: Bmur_0225 or Bmur_1875
   KEGG R00238

2. R02670, EC 1.11.1.21, 1.11.1.6
   2 H(+) + 2 hydrogen peroxide + 2 superoxide + Cinnavalininate <-> 2 3-hydroxyanthranilate + 4 dioxygen  (intracellular)
   Genes: Bmur_0518
   KEGG R02670

3. 5-hydroxyindoleacetaldehyde:oxygen oxidoreductase, EC 1.2.3.1
   H(+) + (5-hydroxyindol-3-yl)acetate + hydrogen peroxide <-> (5-hydroxyindol-3-yl)acetaldehyde + H2O + dioxygen  (intracellular)
   Genes: Bmur_2688
   KEGG R04904

4. 5-Hydroxyindoleacetaldehyde:NAD+ oxidoreductase, EC 1.2.1.3
   2 H(+) + NADH(2-) + (5-hydroxyindol-3-yl)acetate <-> (5-hydroxyindol-3-yl)acetaldehyde + H2O + NAD(+)  (intracellular)
   Genes: Bmur_2688
   KEGG R04903

5. Indole-3-acetaldehyde:NAD+ oxidoreductase, EC 1.2.1.3
   H2O + indole-3-acetaldehyde + NAD(+) <-> 2 H(+) + NADH(2-) + indole-3-acetate  (intracellular)
   Genes: Bmur_2688
   KEGG R02678

6. (S)-3-Hydroxybutanoyl-CoA:NAD+ oxidoreductase, EC 1.1.1.157, 1.1.1.211, 1.1.1.35
   H(+) + NADH(2-) + acetoacetyl-CoA(4-) <-> (S)-3-hydroxybutanoyl-CoA(4-) + NAD(+)  (intracellular)
   Genes: Bmur_0223
   KEGG R01975

7. (S)-3-Hydroxybutanoyl-CoA hydro-lyase, EC 4.2.1.-, 4.2.1.116, 4.2.1.17, 4.2.1.55
   H2O + crotonoyl-CoA(4-) <-> (S)-3-hydroxybutanoyl-CoA(4-)  (intracellular)
   Genes: Bmur_0224 or MetaCyc_GHIV_230_MONOMER
   KEGG R03026